# Cardiolipin Biosynthesis CL(i-14:0/17:0/i-19:0/a-25:0) (SMP0237557)

Organism: Homo sapiens
Category: Metabolite Pathway / Metabolic

## Reactions among these elements
1. Dihydroxyacetone phosphate + NADH => Glycerol 3-phosphate + NAD; enzyme: Glycerol-3-phosphate dehydrogenase [NAD(+)], cytoplasmic (GPD1)
2. Isotetradecanoyl-CoA + Glycerol 3-phosphate => Coenzyme A + LysoPA(i-14:0/0:0); enzyme: Glycerol-3-phosphate acyltransferase (GPAM)

## Proteins
Glycerol-3-phosphate dehydrogenase [NAD(+)], cytoplasmic (GPD1, P21695); 1-Acyl-sn-glycerol-3-phosphate acyltransferase epsilon (AGPAT5, Q9NUQ2); Phosphatidate cytidylyltransferase 2 (CDS2, O95674); CDP-diacylglycerol--glycerol-3-phosphate 3-phosphatidyltransferase, mitochondrial (PGS1, Q32NB8); Phosphatidylglycerophosphatase and protein-tyrosine phosphatase 1 (PTPMT1, Q8WUK0); Cardiolipin synthase (CRLS1, Q9UJA2); Glycerol-3-phosphate acyltransferase

## Genes in the diagram
GPAM

## Metabolites
CDP-DG(i-19:0/a-25:0); Coenzyme A; Cytidine monophosphate; Cytidine triphosphate; Dihydroxyacetone phosphate; Glycerol 3-phosphate; Heptadecanoyl-CoA; Hydrogen Ion; Isotetradecanoyl-CoA; LysoPA(i-14:0/0:0); NAD; NADH; PG(16:0/16:0); Phosphate; Pyrophosphate; Water

## Summary
Cardiolipin (CL) is an important component of the inner mitochondrial membrane where it constitutes about 20% of the total lipid composition. It is essential for the optimal function of numerous enzymes that are involved in mitochondrial energy metabolism (Wikipedia). Cardiolipin biosynthesis occurs mainly in the mitochondria, but there also exists an alternative synthesis route for CDP-diacylglycerol that takes place in the endoplasmic reticulum. This second route may supplement this pathway. All membrane-localized enzymes are coloured dark green in the image. First, dihydroxyacetone phosphate (or glycerone phosphate) from glycolysis is used by the cytosolic enzyme glycerol-3-phosphate dehydrogenase [NAD(+)] to synthesize sn-glycerol 3-phosphate. Second, the mitochondrial outer membrane enzyme glycerol-3-phosphate acyltransferase esterifies an acyl-group to the sn-1 position of sn-glycerol 3-phosphate to form 1-acyl-sn-glycerol 3-phosphate (lysophosphatidic acid or LPA). Third, the enzyme 1-acyl-sn-glycerol-3-phosphate acyltransferase converts LPA into phosphatidic acid (PA or 1,2-diacyl-sn-glycerol 3-phosphate) by esterifying an acyl-group to the sn-2 position of the glycerol backbone. PA is then transferred to the inner mitochondrial membrane to continue cardiolipin synthesis. Fourth, magnesium-dependent phosphatidate cytidylyltransferase catalyzes the conversion of PA into CDP-diacylglycerol. Fifth, CDP-diacylglycerol--glycerol-3-phosphate 3-phosphatidyltransferase synthesizes phosphatidylglycerophosphate (PGP). Sixth, phosphatidylglycerophosphatase and protein-tyrosine phosphatase dephosphorylates PGP to form phosphatidylglycerol (PG). Last, cardiolipin synthase catalyzes the synthesis of cardiolipin by transferring a phosphatidyl group from a second CDP-diacylglycerol to PG. It requires a divalent metal cation cofactor.

## References
PMID 16678169, PMID 21173190, PMID 22409430, PMID 18238778, PMID 24549054, PMID 7772607, PMID 14702039, PMID 17974005